One subsystem of Generated from BioCyc Pathway/Genome Database (bernardnguyen/RetSynth), a genome-scale metabolic model of an organism or community that the file does not name: 3 reactions and 1 gene.

reaction | equation | compartment | EC | gene rule | PMID
RXN-1241-CONIFERYL-ALDEHYDE/NAD/WATER//FERULIC-ACID/NADH/PROTON.55. | coniferaldehyde + NAD+ + H2O => ferulate + NADH + 2 H+ | CCO-CYTOSOL | 1.2.1.68 | AT3G24503 | -
RXN-1241-CONIFERYL-ALDEHYDE/NADP/WATER//FERULIC-ACID/NADPH/PROTON.57. | coniferaldehyde + NADP+ + H2O => ferulate + NADPH + 2 H+ | CCO-CYTOSOL | 1.2.1.68 | AT3G24503 | -
sinapoyl aldehyde:NADP oxidoreductase | sinapaldehyde + NADP+ + H2O => 2 H+ + sinapate + NADPH | CCO-CYTOSOL | 1.2.1.- | AT3G24503 | -

Subsystem: ferulate and sinapate biosynthesis